P1_A12 (Mvgnu/glyclact): Histidine metabolism
Organism: an organism or community that the file does not name
14 reactions and 13 genes.
The model file names no subsystems; reactions are grouped by the subsystem or pathway that their identifiers have in BiGG, VMH, KEGG or MetaCyc, so a group may be only a fragment of its pathway.

1. Phosphoribosylpyrophosphate synthetase (PRPPS), EC 2.7.6.1
   ATP + Alpha-D-Ribose 5-phosphate <=> AMP + H+ + 5-Phospho-alpha-D-ribose 1-diphosphate  (cytosol)
   Genes: NNCKHBMJ_04462
   MetaNetX MNXR103215

2. ATP phosphoribosyltransferase (ATPPRT), EC 2.4.2.17
   ATP + 5-Phospho-alpha-D-ribose 1-diphosphate => Diphosphate + 1-(5-Phosphoribosyl)-ATP  (cytosol)
   Genes: NNCKHBMJ_03055
   Rhea 18473, 18474; KEGG R01071; MetaNetX MNXR96132

3. Phosphoribosyl-ATP pyrophosphatase (PRATPP), EC 3.6.1.31
   H2O + 1-(5-Phosphoribosyl)-ATP => H+ + Diphosphate + 1-(5-Phosphoribosyl)-AMP  (cytosol)
   Genes: NNCKHBMJ_03062
   Rhea 22828, 22829; KEGG R04035; MetaNetX MNXR103155

4. Phosphoribosyl-AMP cyclohydrolase (PRAMPC), EC 3.5.4.19
   H2O + 1-(5-Phosphoribosyl)-AMP => 1-(5-Phosphoribosyl)-5-[(5-phosphoribosylamino)methylideneamino]imidazole-4-carboxamide  (cytosol)
   Genes: NNCKHBMJ_03062
   Rhea 20049, 20050; KEGG R04037; MetaNetX MNXR103154

5. 1-(5-phosphoribosyl)-5-[(5-phosphoribosylamino)methylideneamino)imidazole-4-carboxamide isomerase (PRMICI), EC 5.3.1.16
   1-(5-Phosphoribosyl)-5-[(5-phosphoribosylamino)methylideneamino]imidazole-4-carboxamide <=> 5-[(5-phospho-1-deoxyribulos-1-ylamino)methylideneamino]-1-(5-phosphoribosyl)imidazole-4-carboxamide  (cytosol)
   Genes: NNCKHBMJ_03060
   Rhea 15469, 15470; KEGG R04640; MetaNetX MNXR103169

6. Imidazole-glycerol-3-phosphate synthase (IG3PS), EC 2.4.2.-, 4.1.3.-
   L-Glutamine + 5-[(5-phospho-1-deoxyribulos-1-ylamino)methylideneamino]-1-(5-phosphoribosyl)imidazole-4-carboxamide => 5-Amino-1-(5-Phospho-D-ribosyl)imidazole-4-carboxamide + D-erythro-1-(Imidazol-4-yl)glycerol 3-phosphate + L-Glutamate + H+  (cytosol)
   Genes: NNCKHBMJ_03059 and NNCKHBMJ_03061
   Rhea 24793, 24794; KEGG R04558; MetaNetX MNXR100811

7. Imidazoleglycerol-phosphate dehydratase (IGPDH), EC 4.2.1.19
   D-erythro-1-(Imidazol-4-yl)glycerol 3-phosphate => H2O + 3-(Imidazol-4-yl)-2-oxopropyl phosphate  (cytosol)
   Genes: NNCKHBMJ_03058
   Rhea 11040, 11041; KEGG R03457; MetaNetX MNXR100813

8. Histidinol-phosphate transaminase (HSTPT), EC 2.6.1.9
   L-Glutamate + 3-(Imidazol-4-yl)-2-oxopropyl phosphate => 2-Oxoglutarate + L-Histidinol phosphate  (cytosol)
   Genes: NNCKHBMJ_03057
   Rhea 23744, 23745; KEGG R03243; MetaNetX MNXR95852

9. Histidinol-phosphatase (HISTP), EC 3.1.3.15
   H2O + L-Histidinol phosphate => L-Histidinol + Phosphate  (cytosol)
   Genes: NNCKHBMJ_03058
   Rhea 14465, 14466; KEGG R03013; MetaNetX MNXR100642

10. Histidinol dehydrogenase (HISTD), EC 1.1.1.23
   H2O + L-Histidinol + 2 NAD+ => 3 H+ + L-Histidine + 2 NADH  (cytosol)
   Genes: NNCKHBMJ_03056
   Rhea 20641, 20642; KEGG R01158; MetaNetX MNXR100587

11. Histidase r (HISDr), EC 4.3.1.3
   L-Histidine => Ammonium + Urocanate  (cytosol)
   Genes: NNCKHBMJ_00139
   Rhea 21232, 21233; KEGG R01168; MetaNetX MNXR100639

12. Urocanase (URCN), EC 4.2.1.49
   H2O + Urocanate => 4-Imidazolone-5-propanoate  (cytosol)
   Genes: NNCKHBMJ_00138
   Rhea 13101, 13102; KEGG R02914; MetaNetX MNXR105150

13. 4 Imidazolone 5 propanoate propionase (4IZ5PPH)
   4-Imidazolone-5-propanoate + H2O => N-Formimino-L-glutamate  (cytosol)
   Genes: NNCKHBMJ_00135
   MetaNetX MNXR95027

14. N Formimino L glutamate formiminohydrolase (NFLGLNH)
   H2O + N-Formimino-L-glutamate => Formamide + L-Glutamate  (cytosol)
   Genes: NNCKHBMJ_00136
   MetaNetX MNXR101943